One subsystem of EMBL GEMs Actinomyces neuii subsp neuii DSM 8576, a genome-scale metabolic model of Actinomyces neuii subsp neuii DSM 8576: 79 reactions and 61 genes.
The model file names no subsystems; reactions are grouped by the subsystem or pathway that their identifiers have in BiGG, VMH, KEGG or MetaCyc, so a group may be only a fragment of its pathway.

- H2O + 2-Hydroxyhepta-2-4-dienedioate -> 2,4-Dihydroxyhept-2-enedioate in the cytosol. 2hh24dd hydratase, encoded by WP_024331857.1.
- 2,4-Dihydroxyhept-2-enedioate -> Pyruvate + Succinic semialdehyde in the cytosol. 2,4-dihydroxyhept-2-ene-1,7-dioic acid aldolase (EC 4.1.2.52), no gene assigned.
- N-Acetylneuraminate -> N-Acetyl-D-mannosamine + Pyruvate in the cytosol. N-Acetylneuraminate lyase (EC 4.1.3.3), no gene assigned.
- N-Acetyl-D-mannosamine + ATP -> N-Acetyl-D-mannosamine 6-phosphate + ADP + H+ in the cytosol. N-acetyl-D-mannosamine kinase (EC 2.7.1.60), encoded by WP_024330563.1.
- N-Acetyl-D-mannosamine 6-phosphate <-> N-Acetyl-D-glucosamine 6-phosphate in the cytosol. N-acetylmannosamine 6-phosphate epimerase (EC 5.1.3.9), encoded by WP_024330703.1.
- N-Acetyl-D-glucosamine 6-phosphate + H2O -> Acetate + D-Glucosamine 6-phosphate in the cytosol. N-acetylglucosamine-6-phosphate deacetylase (EC 3.5.1.25), encoded by WP_024330898.1.
- D-Glucosamine 6-phosphate + H2O -> D-Fructose 6-phosphate + Ammonium in the cytosol. Glucosamine-6-phosphate deaminase (EC 3.5.99.6), encoded by WP_024330704.1 or WP_024331865.1.
- D-Mannose 6-phosphate <-> D-Fructose 6-phosphate in the cytosol. Mannose-6-phosphate isomerase (EC 5.3.1.8), encoded by WP_024330952.1 or WP_024331008.1.
- Adenosine + H2O -> Adenine + D-Ribose in the cytosol. Adenosine hydrolase (EC 3.2.2.8), encoded by WP_024332417.1.
- ATP + D-Ribose -> ADP + H+ + Alpha-D-Ribose 5-phosphate in the cytosol. Ribokinase (EC 2.7.1.15), encoded by WP_024332287.1.
- D-Glyceraldehyde + H+ + NADH <-> Glycerol + NAD+ in the cytosol. Alcohol dehydrogenase (glycerol) (EC 1.1.1.72), encoded by WP_024331950.1.
- ATP + Glycerol -> ADP + Glycerol 3-phosphate + H+ in the cytosol. Glycerol kinase (EC 2.7.1.30), encoded by WP_024331260.1.
- Glycerol 3-phosphate + NADP+ <-> Dihydroxyacetone phosphate + H+ + NADPH in the cytosol. Glycerol-3-phosphate dehydrogenase (NADP) (EC 1.1.1.94), encoded by WP_034490505.1.
- D-Tagatose 1,6-biphosphate <-> Dihydroxyacetone phosphate + Glyceraldehyde 3-phosphate in the cytosol. Tagatose-bisphosphate aldolase (EC 4.1.2.40), no gene assigned.
- L-Arabinose <-> L-Ribulose in the cytosol. L-arabinose isomerase (EC 5.3.1.4), no gene assigned.
- ATP + L-Ribulose -> ADP + H+ + L-Ribulose 5-phosphate in the cytosol. L-ribulokinase (L-ribulose) (EC 2.7.1.16), encoded by WP_024330858.1 or WP_024332249.1.
- L-Ribulose 5-phosphate <-> D-Xylulose 5-phosphate in the cytosol. L-ribulose-phosphate 4-epimerase (EC 5.1.3.4), no gene assigned.
- H2O + Cyclic diguanosine monophosphate -> H+ + 5-Phosphoguanylyl(3->5)guanosine in the cytosol. 3,5-cyclic-nucleotide phosphodiesterase, encoded by WP_024331050.1 or WP_024331473.1 or WP_024331597.1.
- Cytidine + H2O -> Cytosine + D-Ribose in the cytosol. Cytidine hydrolase (EC 3.2.2.8), encoded by WP_024332172.1 or WP_024332290.1 or WP_024332417.1.
- ATP + Deoxyribose -> 2-Deoxy-D-ribose 5-phosphate + ADP + H+ in the cytosol. Deoxyribokinase (EC 2.7.1.15), encoded by WP_024332173.1.
- 2-Deoxy-D-ribose 5-phosphate -> Acetaldehyde + Glyceraldehyde 3-phosphate in the cytosol. Deoxyribose-phosphate aldolase (EC 4.1.2.4), encoded by WP_024330733.1 or WP_024332176.1.
- 2-Deoxy-D-ribose 1-phosphate <-> 2-Deoxy-D-ribose 5-phosphate in the cytosol. Phosphopentomutase 2 (deoxyribose) (EC 5.4.2.7), no gene assigned.
- H2O + Sucrose 6-phosphate -> D-Fructose + D-Glucose 6-phosphate in the cytosol. Beta-fructofuranosidase (EC 3.2.1.26), encoded by WP_024330568.1.
- ATP + D-Fructose -> ADP + D-Fructose 6-phosphate + H+ in the cytosol. Hexokinase (D-fructose:ATP) (EC 2.7.1.4), encoded by WP_024331378.1 or WP_024332169.1.
- D-Glucose <-> D-Fructose in the cytosol. Xylose isomerase (EC 5.3.1.5), encoded by WP_024330665.1.
- D-Glucose 1-phosphate <-> D-Glucose 6-phosphate in the cytosol. Phosphoglucomutase (EC 5.4.2.5), encoded by WP_024330593.1 or WP_024331042.1 or WP_024332356.1.
- Formyl-CoA + Oxalate <-> Formate + Oxalyl-CoA in the cytosol. Formyl-CoA Transferase (EC 2.8.3.16), encoded by WP_024330682.1.
- ATP + D-Fructose 1-phosphate -> ADP + D-Fructose 1,6-bisphosphate + H+ in the cytosol. Fructose-1-phosphate kinase (EC 2.7.1.56), encoded by WP_024331863.1.
- H2O + Melibiose -> D-Galactose + D-Glucose in the cytosol. A-galactosidase (melibiose) (EC 3.2.1.22), encoded by WP_024330564.1 or WP_024330749.1 or WP_024332165.1.
- ATP + D-Galactose <-> ADP + Alpha-D-Galactose 1-phosphate + H+ in the cytosol. Galactokinase (EC 2.7.1.6), encoded by WP_029769185.1.
- Alpha-D-Galactose 1-phosphate + UDPglucose <-> D-Glucose 1-phosphate + UDPgalactose in the cytosol. UDPglucose--hexose-1-phosphate uridylyltransferase (EC 2.7.7.12), no gene assigned.
- Maltopentaose + Phosphate <-> D-Glucose 1-phosphate + Maltotetraose in the cytosol. Maltodextrin phosphorylase (maltopentaose) (EC 2.4.1.1), encoded by WP_024331591.1.
- Maltohexaose + Phosphate <-> D-Glucose 1-phosphate + Maltopentaose in the cytosol. Maltodextrin phosphorylase (maltohexaose) (EC 2.4.1.1), encoded by WP_024331591.1.
- Maltoheptaose + Phosphate <-> D-Glucose 1-phosphate + Maltohexaose in the cytosol. Maltodextrin phosphorylase (maltoheptaose) (EC 2.4.1.1), encoded by WP_024331591.1.
- Maltose + Maltohexaose -> D-Glucose + Maltoheptaose in the cytosol. Amylomaltase (maltohexaose) (EC 2.4.1.25), encoded by WP_024332269.1.
- H2O + Maltoheptaose -> D-Glucose + Maltohexaose in the cytosol. Maltodextrin glucosidase (maltoheptaose) (EC 3.2.1.20), encoded by WP_024330749.1.
- H2O + Maltohexaose -> D-Glucose + Maltopentaose in the cytosol. Maltodextrin glucosidase (maltohexaose) (EC 3.2.1.20), encoded by WP_024330749.1.
- Maltose + Maltopentaose -> D-Glucose + Maltohexaose in the cytosol. Amylomaltase (maltopentaose) (EC 2.4.1.25), encoded by WP_024332269.1.
- Maltohexaose -> Maltotetraosyltrehalose in the cytosol. Maltooligosyltrehalose synthase (maltohexaose), no gene assigned.
- H2O + Maltotetraosyltrehalose -> Maltotetraose + Trehalose in the cytosol. Maltooligosyltrehalose trehalohydrolase (maltotetraosyltrehalose), encoded by WP_029769395.1.
- Maltose + Maltotetraose -> D-Glucose + Maltopentaose in the cytosol. Amylomaltase (maltotetraose) (EC 2.4.1.25), encoded by WP_024332269.1.
- H2O + Maltopentaose -> D-Glucose + Maltotetraose in the cytosol. Maltodextrin glucosidase (maltopentaose) (EC 3.2.1.74), encoded by WP_024330749.1.
- H2O + Maltotetraose -> D-Glucose + Maltotriose in the cytosol. Maltodextrin glucosidase (maltotetraose), encoded by WP_024330580.1 or WP_024330749.1.
- Maltose + Maltotriose -> D-Glucose + Maltotetraose in the cytosol. Amylomaltase (maltotriose) (EC 2.4.1.25), encoded by WP_024332269.1.
- Maltotetraose -> Maltosyltrehalose in the cytosol. Maltooligosyltrehalose synthase (maltotetraose), no gene assigned.
- H2O + Maltosyltrehalose -> Maltose + Trehalose in the cytosol. Maltooligosyltrehalose trehalohydrolase (maltosyltrehalose), encoded by WP_029769395.1.
- Trehalose <-> Maltose in the cytosol. Maltose trehalose isomerase (EC 5.4.99.16), encoded by WP_024330890.1.
- H2O + Maltotriose -> D-Glucose + Maltose in the cytosol. Maltodextrin glucosidase (maltotriose) (EC 3.2.1.20), encoded by WP_024330580.1 or WP_024330749.1.
- Maltopentaose -> Maltotriosyltrehalose in the cytosol. Maltooligosyltrehalose synthase (maltopentaose), no gene assigned.
- H2O + Maltotriosyltrehalose -> Maltotriose + Trehalose in the cytosol. Maltooligosyltrehalose trehalohydrolase (maltotriosyltrehalose), encoded by WP_029769395.1.
- Maltoheptaose -> Maltopentaosyltrehalose in the cytosol. Maltooligosyltrehalose synthase (maltoheptaose), no gene assigned.
- H2O + Maltopentaosyltrehalose -> Maltopentaose + Trehalose in the cytosol. Maltooligosyltrehalose trehalohydrolase (maltopentaosyltrehalose), encoded by WP_029769395.1.
- UDPglucose <-> UDPgalactose in the cytosol. UDPglucose 4-epimerase (EC 5.1.3.2), encoded by WP_024330978.1.
- ATP + D-Gluconate -> 6-Phospho-D-gluconate + ADP + H+ in the cytosol. Gluconokinase (EC 2.7.1.12), encoded by WP_024331064.1.
- D-Glucuronate <-> D-Fructuronate in the cytosol. Glucuronate isomerase (D-glucuronate) (EC 5.3.1.12), no gene assigned.
- D-Mannonate + NAD+ <-> D-Fructuronate + H+ + NADH in the cytosol. Mannonate oxidoreductase (EC 1.1.1.57), encoded by WP_024330673.1.
- H+ + Hydroxypyruvate + NADH -> (R)-Glycerate + NAD+ in the cytosol. Hydroxypyruvate reductase (NADH) (EC 1.1.1.81), encoded by WP_024330671.1 or WP_081638890.1.
- H+ + Hydroxypyruvate + NADPH -> (R)-Glycerate + NADP+ in the cytosol. Hydroxypyruvate reductase (NADPH) (EC 1.1.1.81), encoded by WP_081638890.1.
- Myo-Inositol + NADP+ <-> H+ + NADPH + 2-Inosose in the cytosol. Ketoinositol reductase, encoded by WP_024331952.1 or WP_024331967.1.
- H2O + Lactose -> D-Galactose + D-Glucose in the cytosol. B-galactosidase (EC 3.2.1.23), encoded by WP_024331045.1 or WP_024332182.1.
- H2O + L-Lactaldehyde + NAD+ -> 2 H+ + L-Lactate + NADH in the cytosol. Lactaldehyde dehydrogenase (EC 1.2.1.22), encoded by WP_024331950.1.
- Succinyl-CoA -> (R)-Methylmalonyl-CoA in the cytosol. Methylmalonyl-CoA mutase (EC 5.4.99.2), encoded by WP_024330699.1.
- (R)-Methylmalonyl-CoA <-> (S)-Methylmalonyl-CoA in the cytosol. Methylmalonyl-CoA epimerase (EC 5.1.99.1), no gene assigned.
- H+ + (S)-Methylmalonyl-CoA -> CO2 + Propanoyl-CoA in the cytosol. Methylmalonyl-CoA decarboxylase (EC 4.1.1.9), no gene assigned.
- 2-Oxobutanoate + CoA + Ferredoxin (oxidized form 4:2) <-> CO2 + H+ + Propanoyl-CoA + Ferredoxin (reduced form 4:2) in the cytosol. Pyruvate synthase, no gene assigned.
- Phosphate + Propanoyl-CoA -> CoA + Propanoyl phosphate in the cytosol. Phosphate acetyltransferase (EC 2.3.1.8), encoded by WP_024331142.1.
- ADP + Propanoyl phosphate <-> ATP + Propionate (n-C3:0) in the cytosol. Propionate kinase (EC 2.7.2.15), encoded by WP_024331143.1.
- ATP + CoA + Propionate (n-C3:0) -> ADP + Phosphate + Propanoyl-CoA in the cytosol. Acetate-CoA ligase (ADP-forming) (EC 6.2.1.13), no gene assigned.
- D-Mannonate -> 2-Dehydro-3-deoxy-D-gluconate + H2O in the cytosol. D-mannonate hydrolyase (EC 4.2.1.8), no gene assigned.
- 2-Oxobutanoate + CoA -> Formate + Propanoyl-CoA in the cytosol. 2-Oxobutanoate formate lyase (EC 2.3.1.54), encoded by WP_024331572.1 or (WP_024331572.1 and WP_029769333.1).
- ATP + D-Tagatose 6-phosphate -> ADP + H+ + D-Tagatose 1,6-biphosphate in the cytosol. Phosphofructokinase (EC 2.7.1.56), encoded by WP_024331022.1 or WP_024331068.1.
- 2-Phosphoglycolate + H2O -> Glycolate + Phosphate in the cytosol. Phosphoglycolate phosphatase (EC 3.1.3.18), encoded by WP_024331577.1.
- D-Mannose 1-phosphate <-> D-Mannose 6-phosphate in the cytosol. Phosphomannomutase (EC 5.4.2.8), encoded by WP_024330732.1 or WP_024331042.1.
- H2O + D-Mannose 6-phosphate -> D-Mannose + Phosphate in the cytosol. Mannose 6-phosphate phosphatase, encoded by WP_081638950.1.
- ATP + D-Mannose -> ADP + H+ + D-Mannose 6-phosphate in the cytosol. Hexokinase (D-mannose:ATP) (EC 2.7.1.7), no gene assigned.
- H2O + Sucrose -> D-Fructose + D-Glucose in the cytosol. Sucrose hydrolyzing enzyme (EC 3.2.1.48), encoded by WP_024330568.1.
- H2O + Uridine -> D-Ribose + Uracil in the cytosol. Uridine hydrolase (EC 3.2.2.3), encoded by WP_024332172.1 or WP_024332290.1 or WP_024332417.1.
- D-Xylose <-> D-Xylulose in the cytosol. Xylose isomerase (EC 5.3.1.5), encoded by WP_024330665.1.
- ATP + D-Xylulose -> ADP + H+ + D-Xylulose 5-phosphate in the cytosol. Xylulokinase (EC 2.7.1.17), encoded by WP_024330664.1 or WP_024332249.1.

Subsystem: Alternate Carbon Metabolism